Pathway: Metabolic pathways - Geobacter sulfurreducens KN400 (part 5 of 6)
KEGG pathway gsk01100
Organism: Geobacter sulfurreducens KN400 (Prokaryotes > Bacteria > Thermodesulfobacteriota > Geobacter)
The steps and any description are KEGG's general ones. This genome's genes are matched to them by orthology.

Further reactions:
L-Serine <=> Pyruvate. L-Serine <=> Pyruvate + Ammonia (R00220, EC 4.3.1.19). Catalysed by threonine dehydratase: tdcB.
8-Amino-7-(carboxyamino)nonanoate <=> Dethiobiotin. 8-Amino-7-(carboxyamino)nonanoate + ATP <=> Dethiobiotin + ADP + Orthophosphate (R12934, EC 6.3.3.3). Catalysed by dethiobiotin synthetase: bioD.
1D-myo-Inositol 3-phosphate <=> myo-Inositol. 1D-myo-Inositol 3-phosphate + H2O <=> myo-Inositol + Orthophosphate (R01187, EC 3.1.3.25). Catalysed by myo-inositol-1(or 4)-monophosphatase: hisN (KN400_0929).
Sulfate <=> Adenylyl sulfate. ATP + Sulfate <=> Diphosphate + Adenylyl sulfate (R00529, EC 2.7.7.4). Catalysed by sulfate adenylyltransferase subunit 1: cysN (KN400_1737); sulfate adenylyltransferase subunit 2: cysD (KN400_1736).
3'-Phosphoadenylyl sulfate <=> Sulfite. Thioredoxin + 3'-Phosphoadenylyl sulfate <=> Thioredoxin disulfide + Sulfite + Adenosine 3',5'-bisphosphate (R02021, EC 1.8.4.8). Catalysed by phosphoadenosine phosphosulfate reductase: apr (KN400_1735).
alpha-D-Galactose 1-phosphate + UDP-glucose <=> UDP-alpha-D-galactose + D-Glucose 1-phosphate. UDP-glucose + alpha-D-Galactose 1-phosphate <=> D-Glucose 1-phosphate + UDP-alpha-D-galactose (R00955, EC 2.7.7.12). Catalysed by UDPglucose--hexose-1-phosphate uridylyltransferase: galT (KN400_3186).
1-Acyl-sn-glycerol 3-phosphate <=> Phosphatidate. Phosphatidate + CoA <=> 1-Acyl-sn-glycerol 3-phosphate + Acyl-CoA (R02241, EC 2.3.1.51). Catalysed by 1-acyl-sn-glycerol-3-phosphate acyltransferase: KN400_2094, KN400_3055.
(S)-1-Pyrroline-5-carboxylate <=> L-Proline. L-Proline + NAD+ <=> (S)-1-Pyrroline-5-carboxylate + NADH + H+ (R01248, EC 1.5.1.2). Catalysed by pyrroline-5-carboxylate reductase: proC.
3-Phospho-D-glycerate <=> 3-Phosphonooxypyruvate. 3-Phospho-D-glycerate + NAD+ <=> 3-Phosphonooxypyruvate + NADH + H+ (R01513, EC 1.1.1.95). Catalysed by D-3-phosphoglycerate dehydrogenase / 2-oxoglutarate reductase: serA (KN400_1172).
L-Glutamate <=> 4-Aminobutanoate. L-Glutamate <=> 4-Aminobutanoate + CO2 (R00261, EC 4.1.1.15). Catalysed by glutamate decarboxylase: KN400_1732.
Fe-coproporphyrin III <=> Heme. Fe-coproporphyrin III + 2 S-Adenosyl-L-methionine <=> Heme + 2 CO2 + 2 5'-Deoxyadenosine + 2 L-Methionine (R12002, EC 1.3.98.6). Catalysed by AdoMet-dependent heme synthase: KN400_3399.
L-Arogenate <=> L-Phenylalanine. L-Arogenate <=> L-Phenylalanine + H2O + CO2 (R00691, EC 4.2.1.51). Catalysed by chorismate mutase / prephenate dehydratase: pheA.
UDP-glucuronate <=> UDP-D-xylose. UDP-glucuronate <=> UDP-D-xylose + CO2 (R01384, EC 4.1.1.35). Catalysed by UDP-glucuronate decarboxylase: uxs (KN400_1838).
N-Acylsphingosine <=> Glucosylceramide. UDP-glucose + N-Acylsphingosine <=> UDP + Glucosylceramide (R01497, EC 2.4.1.80). Catalysed by ceramide glucosyltransferase: hpnI (KN400_0673).
Nitrite <=> Ammonia. Ammonia + 2 H2O + 6 Ferricytochrome c <=> Nitrite + 6 Ferrocytochrome c + 6 H+ (R05712, EC 1.7.2.2). Catalysed by nitrite reductase (cytochrome c-552): KN400_0325, nrfA (KN400_3092); cytochrome c nitrite reductase small subunit: nrfH (KN400_3093).
Starch <=> D-Glucose 1-phosphate. Starch + Orthophosphate <=> Amylose + D-Glucose 1-phosphate (R02111, EC 2.4.1.1). Catalysed by glycogen phosphorylase: KN400_0339, glgP (KN400_2088); 4-alpha-glucanotransferase: malQ (KN400_1159).
UDP-N-acetyl-alpha-D-glucosamine <=> UDP-N-acetyl-D-mannosamine (R00420, EC 5.1.3.14). Catalysed by UDP-N-acetylglucosamine 2-epimerase (non-hydrolysing): KN400_2189.
Hexadecanoic acid <=> Palmitoyl-CoA. ATP + Hexadecanoic acid + CoA <=> AMP + Palmitoyl-CoA + Diphosphate (R01280, EC 6.2.1.3). Catalysed by long-chain-fatty-acid---CoA ligase: KN400_1700.
Ubiquinone + NADH + H+ => Ubiquinol + NAD+. Ubiquinone + NADH + H+ + 4 H+ <=> Ubiquinol + NAD+ + 4 H+ (R11945, EC 7.1.1.2). Catalysed by NADH-quinone oxidoreductase subunit A: nuoA-1 (KN400_0306), nuoA-2 (KN400_3389); NADH-quinone oxidoreductase subunit B: nuoB (KN400_0307); NADH-quinone oxidoreductase subunit C: nuoC (KN400_0308); NADH-quinone oxidoreductase subunit D: nuoD (KN400_0309); NADH-quinone oxidoreductase subunit E: nuoE-1 (KN400_0310), nuoE-2 (KN400_3387); NADH-quinone oxidoreductase subunit F: nuoF-1 (KN400_0311), nuoF-2 (KN400_3385); NADH-quinone oxidoreductase subunit G: nuoG-1 (KN400_0312), nuoG-2 (KN400_3383); NADH-quinone oxidoreductase subunit H: nuoH-1 (KN400_0313), nuoH-2 (KN400_3380); NADH-quinone oxidoreductase subunit I: nuoI-1 (KN400_0314), nuoI-2 (KN400_3378); NADH-quinone oxidoreductase subunit J: nuoJ-1 (KN400_0315), nuoJ-2 (KN400_3377); NADH-quinone oxidoreductase subunit K: nuoK-1 (KN400_0316), nuoK-2 (KN400_3376); NADH-quinone oxidoreductase subunit L: nuoL-1 (KN400_0317), nuoL-2 (KN400_3375); NADH-quinone oxidoreductase subunit M: nuoM-1 (KN400_0318), nuoM-2 (KN400_3374); NADH-quinone oxidoreductase subunit N: nuoN-1 (KN400_0319), nuoN-2 (KN400_3373); bidirectional [NiFe] hydrogenase diaphorase subunit: hoxE (KN400_2665); bidirectional [NiFe] hydrogenase diaphorase subunit: hoxF (KN400_2664); bidirectional [NiFe] hydrogenase diaphorase subunit: hoxU (KN400_2663); NADH-quinone oxidoreductase subunit B/C/D: nuoBCD (KN400_3388).
D-Ribose 5-phosphate <=> 5-Phospho-alpha-D-ribose 1-diphosphate. ATP + D-Ribose 5-phosphate <=> AMP + 5-Phospho-alpha-D-ribose 1-diphosphate (R01049, EC 2.7.6.1). Catalysed by ribose-phosphate pyrophosphokinase: prsA (KN400_0637).
Plastoquinol + Oxidized plastocyanin => Plastoquinone + Reduced plastocyanin. Plastoquinol + 2 Oxidized plastocyanin + 2 H+ <=> Plastoquinone + 2 Reduced plastocyanin + 4 H+ (R03817, EC 7.1.1.6). Catalysed by cytochrome b6-f complex iron-sulfur subunit: cbcV (KN400_1672).
2-Oxoadipate <=> Glutaryl-CoA. 2-Oxoadipate + CoA + NAD+ <=> Glutaryl-CoA + CO2 + NADH + H+ (R01933, EC 1.2.1.-). Catalysed by dihydrolipoyl dehydrogenase: lpdA-1, lpdA-2; 2-oxoglutarate dehydrogenase E2 component (dihydrolipoamide succinyltransferase): sucB.
6-Deoxy-6-sulfo-D-fructose <=> 6-Deoxy-6-sulfo-D-fructose 1-phosphate. ATP + 6-Deoxy-6-sulfo-D-fructose <=> ADP + 6-Deoxy-6-sulfo-D-fructose 1-phosphate (R10970, EC 2.7.1.184). Catalysed by sulfofructose kinase: KN400_0667.
Malonyl-[acyl-carrier protein] + Hexadecanoyl-[acp] <=> 3-Oxostearoyl-[acp]. Hexadecanoyl-[acp] + Malonyl-[acyl-carrier protein] <=> 3-Oxostearoyl-[acp] + Acyl-carrier protein + CO2 (R07762, EC 2.3.1.179, 2.3.1.41). Catalysed by 3-oxoacyl-[acyl-carrier-protein] synthase I: KN400_3107, KN400_3117; 3-oxoacyl-[acyl-carrier-protein] synthase II: fabF-1, fabF-2.
3-Oxostearoyl-[acp] <=> (3R)-3-Hydroxyoctadecanoyl-[acyl-carrier protein]. 3-Oxostearoyl-[acp] + NADPH + H+ <=> (3R)-3-Hydroxyoctadecanoyl-[acyl-carrier protein] + NADP+ (R07763, EC 1.1.1.100). Catalysed by 3-oxoacyl-[acyl-carrier protein] reductase: fabG-1, fabG-2.
(3R)-3-Hydroxyoctadecanoyl-[acyl-carrier protein] <=> (2E)-Octadecenoyl-[acp]. (3R)-3-Hydroxyoctadecanoyl-[acyl-carrier protein] <=> (2E)-Octadecenoyl-[acp] + H2O (R07764, EC 2.3.1.-, 4.2.1.-). Catalysed by 3-hydroxyacyl-[acyl-carrier-protein] dehydratase: fabZ-1, fabZ-2.
(2E)-Octadecenoyl-[acp] <=> Octadecanoyl-[acyl-carrier protein]. (2E)-Octadecenoyl-[acp] + NADH + H+ <=> Octadecanoyl-[acyl-carrier protein] + NAD+ (R07765, EC 1.3.1.9). Catalysed by enoyl-[acyl-carrier protein] reductase I: fabI.
Retinol <=> Retinal. Retinol + NAD+ <=> Retinal + NADH + H+ (R02124, EC 1.1.1.1). Catalysed by alcohol dehydrogenase, propanol-preferring: KN400_0551.
CoA <=> Acyl-carrier protein. CoA + Apo-[acyl-carrier protein] <=> Adenosine 3',5'-bisphosphate + Acyl-carrier protein (R01625, EC 2.7.8.7). Catalysed by holo-[acyl-carrier protein] synthase: acpS (KN400_1826).
Acyl-carrier protein <=> Pantetheine 4'-phosphate. Acyl-carrier protein + H2O <=> Pantetheine 4'-phosphate + Apo-[acyl-carrier protein] (R01623, EC 3.1.4.14). Catalysed by acyl carrier protein phosphodiesterase: acpH (KN400_1161).
Pantetheine 4'-phosphate <=> Dephospho-CoA. Dephospho-CoA + H2O <=> Pantetheine 4'-phosphate + AMP (R03036, EC 3.6.1.9). Catalysed by nucleoside triphosphate diphosphatase: mazG (KN400_1150).
Propanoyl-CoA <=> Propanoyl phosphate. Propanoyl-CoA + Orthophosphate <=> Propanoyl phosphate + CoA (R00921, EC 2.3.1.8). Catalysed by phosphate acetyltransferase: pta.
Fumarate <=> L-Aspartate. L-Aspartate <=> Fumarate + Ammonia (R00490, EC 4.3.1.1). Catalysed by aspartate ammonia-lyase: aspA (KN400_0466).
L-Glutamate <=> L-Glutamine. L-Glutamine + H2O <=> L-Glutamate + Ammonia (R00256, EC 3.5.1.2, 6.3.5.5). Catalysed by carbamoyl-phosphate synthase large subunit: carB, KN400_3516; carbamoyl-phosphate synthase small subunit: carA; phosphoribosylformylglycinamidine synthase subunit PurQ / glutaminase: purQ.
L-Glutamate <=> D-Glutamate (R00260, EC 5.1.1.3). Catalysed by glutamate racemase: murI (KN400_2866).
2-Oxoglutarate <=> L-Glutamate. 2 L-Glutamate + NADP+ <=> L-Glutamine + 2-Oxoglutarate + NADPH + H+ (R00114, EC 1.4.1.13). Catalysed by glutamate synthase (NADPH) large chain: gltS; glutamate synthase (NADPH) small chain: nfnA.
L-Glutamate <=> (S)-1-Pyrroline-5-carboxylate. (S)-1-Pyrroline-5-carboxylate + NAD+ + 2 H2O <=> L-Glutamate + NADH + H+ (R00707, EC 1.2.1.88). Catalysed by RHH-type transcriptional regulator, proline utilization regulon repressor / proline dehydrogenase / delta 1-pyrroline-5-carboxylate dehydrogenase: putA.
2-Oxoglutarate <=> L-Glutamate. L-Glutamate + NAD+ + H2O <=> 2-Oxoglutarate + Ammonia + NADH + H+ (R00243, EC 1.4.1.2). Catalysed by glutamate dehydrogenase: KN400_1586.
(4R)-4-Hydroxy-2-oxoglutarate <=> L-erythro-4-Hydroxyglutamate. L-erythro-4-Hydroxyglutamate + 2-Oxoglutarate <=> (4R)-4-Hydroxy-2-oxoglutarate + L-Glutamate (R05052, EC 2.6.1.1). Catalysed by aspartate aminotransferase: KN400_1216; aspartate aminotransferase: KN400_1039.
L-erythro-4-Hydroxyglutamate <=> L-1-Pyrroline-3-hydroxy-5-carboxylate. L-1-Pyrroline-3-hydroxy-5-carboxylate + NAD+ + 2 H2O <=> L-erythro-4-Hydroxyglutamate + NADH + H+ (R04444, EC 1.2.1.88). Catalysed by RHH-type transcriptional regulator, proline utilization regulon repressor / proline dehydrogenase / delta 1-pyrroline-5-carboxylate dehydrogenase: putA.
L-erythro-4-Hydroxyglutamate <=> L-1-Pyrroline-3-hydroxy-5-carboxylate. L-1-Pyrroline-3-hydroxy-5-carboxylate + NADP+ + 2 H2O <=> L-erythro-4-Hydroxyglutamate + NADPH + H+ (R04445, EC 1.2.1.88). Catalysed by RHH-type transcriptional regulator, proline utilization regulon repressor / proline dehydrogenase / delta 1-pyrroline-5-carboxylate dehydrogenase: putA.
L-erythro-4-Hydroxyglutamate <=> L-4-Hydroxyglutamate semialdehyde. L-erythro-4-Hydroxyglutamate + NADH + H+ <=> L-4-Hydroxyglutamate semialdehyde + NAD+ + H2O (R05051, EC 1.2.1.88). Catalysed by RHH-type transcriptional regulator, proline utilization regulon repressor / proline dehydrogenase / delta 1-pyrroline-5-carboxylate dehydrogenase: putA.
Glyoxylate <=> Glycolate. Glycolate + Acceptor <=> Glyoxylate + Reduced acceptor (R00476, EC 1.1.99.14). Catalysed by glycolate dehydrogenase FAD-linked subunit: lutD, larD; glycolate dehydrogenase iron-sulfur subunit: lutF, larF.
Glycine <=> L-2-Amino-3-oxobutanoic acid. Acetyl-CoA + Glycine <=> CoA + L-2-Amino-3-oxobutanoic acid (R00371, EC 2.3.1.29). Catalysed by glycine C-acetyltransferase: bioF (KN400_2568).
Glycine <=> L-Threonine. L-Threonine <=> Glycine + Acetaldehyde (R00751, EC 4.1.2.48). Catalysed by threonine aldolase: ltaA (KN400_3101), ltaE (KN400_3353).
Ammonia <=> Hydroxylamine. Ammonia + NAD+ + H2O <=> Hydroxylamine + NADH + H+ (R00143, EC 1.7.99.1). Catalysed by hydroxylamine reductase: hcp (KN400_0649).
Ammonia <=> Carbamoyl phosphate. ATP + Ammonia + HCO3- <=> ADP + Carbamoyl phosphate + H2O (R00150, EC 2.7.2.2). Catalysed by carbamate kinase: cpkA (KN400_2432).
Acetate <=> Acetyl-CoA. Acetyl-CoA + H2O <=> CoA + Acetate (R00227, EC 3.1.2.1). Catalysed by acetyl-CoA hydrolase: ato-2 (KN400_0148), ato-1 (KN400_0477).
alpha-D-Ribose 1,2-cyclic phosphate 5-phosphate <=> D-Ribose 1,5-bisphosphate. alpha-D-Ribose 1,2-cyclic phosphate 5-phosphate + H2O <=> D-Ribose 1,5-bisphosphate (R10205, EC 3.1.4.55). Catalysed by phosphoribosyl 1,2-cyclic phosphate phosphodiesterase: KN400_2412.
(S)-Lactate <=> (R)-Lactate (R01450, EC 5.1.2.1). Catalysed by lactate racemase: larA (KN400_3236).
Acetyl phosphate <=> Acetate. Acetyl phosphate + H2O <=> Acetate + Orthophosphate (R00317, EC 3.6.1.7). Catalysed by acylphosphatase: KN400_0870.
Pyruvate <=> L-Cysteine. L-Cysteine + H2O <=> Hydrogen sulfide + Pyruvate + Ammonia (R00782, EC 4.4.1.13). Catalysed by cysteine-S-conjugate beta-lyase: metC-2.
L-Cystine <=> Thiocysteine. L-Cystine + H2O <=> Pyruvate + Ammonia + Thiocysteine (R02408, EC 4.4.1.13). Catalysed by cysteine-S-conjugate beta-lyase: metC-2.
L-Cysteate <=> 3-Sulfopyruvate. L-Cysteate + 2-Oxoglutarate <=> 3-Sulfopyruvate + L-Glutamate (R02433, EC 2.6.1.1). Catalysed by aspartate aminotransferase: KN400_1216; aspartate aminotransferase: KN400_1039.
D-Alanine <=> D-Alanyl-D-alanine. ATP + 2 D-Alanine <=> ADP + Orthophosphate + D-Alanyl-D-alanine (R01150, EC 6.3.2.4). Catalysed by D-alanine-D-alanine ligase: ddl (KN400_3005).
3-Sulfinylpyruvate <=> 3-Sulfino-L-alanine. 3-Sulfino-L-alanine + 2-Oxoglutarate <=> 3-Sulfinylpyruvate + L-Glutamate (R02619, EC 2.6.1.1). Catalysed by aspartate aminotransferase: KN400_1216; aspartate aminotransferase: KN400_1039.
L-Cysteine + [Enzyme]-cysteine <=> [Enzyme]-S-sulfanylcysteine. [Enzyme]-cysteine + L-Cysteine <=> [Enzyme]-S-sulfanylcysteine + L-Alanine (R07460, EC 2.8.1.7). Catalysed by cysteine desulfurase: nifS-1 (KN400_2033), nifS-2 (KN400_2516), dndA (KN400_2723).
3-Sulfino-L-alanine <=> Hypotaurine. 3-Sulfino-L-alanine <=> Hypotaurine + CO2 (R02466, EC 4.1.1.15). Catalysed by glutamate decarboxylase: KN400_1732.
Taurine <=> L-Cysteate. L-Cysteate <=> Taurine + CO2 (R01682, EC 4.1.1.15). Catalysed by glutamate decarboxylase: KN400_1732.
Mercaptopyruvate <=> L-Cysteine. L-Cysteine + 2-Oxoglutarate <=> Mercaptopyruvate + Glutamate (R00896, EC 2.6.1.1). Catalysed by aspartate aminotransferase: KN400_1216; aspartate aminotransferase: KN400_1039.
Phosphoenolpyruvate <=> Pyruvate. Nucleoside triphosphate + Pyruvate <=> NDP + Phosphoenolpyruvate (R02320, EC 2.7.1.40). Catalysed by pyruvate kinase: pyk.
Oxaloacetate <=> L-Aspartate. L-Aspartate + H2O + Oxygen <=> Oxaloacetate + Ammonia + Hydrogen peroxide (R00357, EC 1.4.3.16). Catalysed by L-aspartate oxidase: nadB.
L-Threonine O-3-phosphate <=> D-1-Aminopropan-2-ol O-phosphate. L-Threonine O-3-phosphate <=> D-1-Aminopropan-2-ol O-phosphate + CO2 (R06530, EC 4.1.1.81). Catalysed by threonine-phosphate decarboxylase: cobD (KN400_2932).
Glyoxylate <=> Glycolate. Glycolate + NAD+ <=> Glyoxylate + NADH + H+ (R00717, EC 1.1.1.29). Catalysed by glycerate dehydrogenase: hprA.
2-Oxoglutarate <=> Succinyl-CoA. 2-Oxoglutarate + CoA + NAD+ <=> Succinyl-CoA + CO2 + NADH + H+ (R08549, EC 1.2.1.105). Catalysed by 2-oxoglutarate dehydrogenase E1 component: sucA; dihydrolipoyl dehydrogenase: lpdA-1, lpdA-2; 2-oxoglutarate dehydrogenase E2 component (dihydrolipoamide succinyltransferase): sucB.
D-Glutamate <=> D-Glutamine. D-Glutamine + H2O <=> D-Glutamate + Ammonia (R01579, EC 3.5.1.2). Catalysed by phosphoribosylformylglycinamidine synthase subunit PurQ / glutaminase: purQ.
(S)-3-Hydroxyisobutyrate <=> (S)-Methylmalonate semialdehyde. (S)-3-Hydroxyisobutyrate + NAD+ <=> (S)-Methylmalonate semialdehyde + NADH + H+ (R05066, EC 1.1.1.31). Catalysed by 3-hydroxyisobutyrate dehydrogenase: ghr (KN400_1338), KN400_1478.
Itaconate <=> Itaconyl-CoA. ATP + Itaconate + CoA <=> ADP + Orthophosphate + Itaconyl-CoA (R02404, EC 6.2.1.5). Catalysed by succinyl-CoA synthetase alpha subunit: sucD; succinyl-CoA synthetase beta subunit: sucC.
D-Fructose 6-phosphate <=> D-Fructose 1,6-bisphosphate. Diphosphate + D-Fructose 6-phosphate <=> Orthophosphate + D-Fructose 1,6-bisphosphate (R00764, EC 2.7.1.90). Catalysed by ATP-dependent phosphofructokinase / diphosphate-dependent phosphofructokinase: pfk-1.
GTP <=> GMP. GTP + H2O <=> GMP + Diphosphate (R00426, EC 3.6.1.9). Catalysed by nucleoside triphosphate diphosphatase: mazG.
GTP <=> Guanosine 3'-diphosphate 5'-triphosphate. ATP + GTP <=> AMP + Guanosine 3'-diphosphate 5'-triphosphate (R00429, EC 2.7.6.5). Catalysed by GTP diphosphokinase / guanosine-3',5'-bis(diphosphate) 3'-diphosphatase: relA (KN400_2182).
Guanosine 3'-diphosphate 5'-triphosphate <=> Guanosine 3',5'-bis(diphosphate). Guanosine 3'-diphosphate 5'-triphosphate + H2O <=> Guanosine 3',5'-bis(diphosphate) + Orthophosphate (R03409, EC 3.6.1.11, 3.6.1.40). Catalysed by exopolyphosphatase / guanosine-5'-triphosphate,3'-diphosphate pyrophosphatase: gppA-1 (KN400_1766), gppA-2 (KN400_2506).
Guanosine 3',5'-bis(diphosphate) <=> GDP. Guanosine 3',5'-bis(diphosphate) + H2O <=> GDP + Diphosphate (R00336, EC 3.1.7.2). Catalysed by GTP diphosphokinase / guanosine-3',5'-bis(diphosphate) 3'-diphosphatase: relA.
GDP <=> GTP. GTP + Pyruvate <=> GDP + Phosphoenolpyruvate (R00430, EC 2.7.1.40). Catalysed by pyruvate kinase: pyk.
Guanine <=> GMP. GMP + Diphosphate <=> Guanine + 5-Phospho-alpha-D-ribose 1-diphosphate (R01229, EC 2.4.2.8). Catalysed by hypoxanthine phosphoribosyltransferase: KN400_0999.
Xanthine <=> Xanthosine 5'-phosphate. Xanthosine 5'-phosphate + Diphosphate <=> Xanthine + 5-Phospho-alpha-D-ribose 1-diphosphate (R02142, EC 2.4.2.8). Catalysed by hypoxanthine phosphoribosyltransferase: KN400_0999.
Xanthosine 5'-phosphate <=> Xanthosine. Xanthosine 5'-phosphate + H2O <=> Xanthosine + Orthophosphate (R02719, EC 3.1.3.5). Catalysed by 5'/3'-nucleotidase: surE.
Xanthosine <=> Xanthine. Xanthosine + Orthophosphate <=> Xanthine + alpha-D-Ribose 1-phosphate (R02297, EC 2.4.2.1). Catalysed by purine/pyrimidine-nucleoside phosphorylase: KN400_1301.
dGTP <=> dGMP. dGTP + H2O <=> dGMP + Diphosphate (R01855, EC 3.6.1.-). Catalysed by XTP/dITP diphosphohydrolase: rdgB (KN400_1817).
dGTP <=> Deoxyguanosine. dGTP + H2O <=> Deoxyguanosine + Triphosphate (R01856, EC 3.1.5.1). Catalysed by dGTPase: KN400_1220.
Deoxyguanosine <=> dGMP. dGMP + H2O <=> Deoxyguanosine + Orthophosphate (R01968, EC 3.1.3.5). Catalysed by 5'/3'-nucleotidase: surE.
Dihydrofolate <=> Folate. Dihydrofolate + NAD+ <=> Folate + NADH + H+ (R02235, EC 1.5.1.3). Catalysed by dihydrofolate reductase: folA.
Folate <=> Tetrahydrofolate. Tetrahydrofolate + 2 NAD+ <=> Folate + 2 NADH + 2 H+ (R00937, EC 1.5.1.3). Catalysed by dihydrofolate reductase: folA.
Folinic acid <=> 5,10-Methenyltetrahydrofolate. ATP + Folinic acid + H+ <=> ADP + Orthophosphate + 5,10-Methenyltetrahydrofolate (R02301, EC 6.3.3.2). Catalysed by 5-formyltetrahydrofolate cyclo-ligase: KN400_1111.
Tetrahydrofolate <=> 10-Formyltetrahydrofolate. L-Methionyl-tRNA + 10-Formyltetrahydrofolate <=> Tetrahydrofolate + N-Formylmethionyl-tRNA (R03940, EC 2.1.2.9). Catalysed by methionyl-tRNA formyltransferase: fmt (KN400_0106).
Tetrahydrofolate <=> 5,10-Methenyltetrahydrofolate. 5'-Phosphoribosylglycinamide + 5,10-Methenyltetrahydrofolate + H2O <=> 5'-Phosphoribosyl-N-formylglycinamide + Tetrahydrofolate (R04326, EC 2.1.2.2). Catalysed by phosphoribosylglycinamide formyltransferase 1: purN.
Folate <=> Tetrahydrofolate. Tetrahydrofolate + 2 NADP+ <=> Folate + 2 NADPH + 2 H+ (R00940, EC 1.5.1.3). Catalysed by dihydrofolate reductase: folA.
Dihydrofolate <=> Folate. Dihydrofolate + NADP+ <=> Folate + NADPH + H+ (R02236, EC 1.5.1.3). Catalysed by dihydrofolate reductase: folA.
L-Methionine <=> Methanethiol. O-Acetyl-L-homoserine + Methanethiol <=> L-Methionine + Acetate (R00651, EC 2.5.1.49). Catalysed by O-acetylhomoserine (thiol)-lyase: metY-1 (KN400_1160), metY-2 (KN400_2373).
Adenylyl sulfate <=> P1,P4-Bis(5'-adenosyl)tetraphosphate. Adenylyl sulfate + ATP <=> Sulfate + P1,P4-Bis(5'-adenosyl)tetraphosphate (R01618, EC 2.7.7.53). Catalysed by ATP adenylyltransferase: KN400_1725.
Adenosine <=> Adenine. Adenosine + Orthophosphate <=> Adenine + alpha-D-Ribose 1-phosphate (R01561, EC 2.4.2.1). Catalysed by purine-nucleoside/S-methyl-5'-thioadenosine phosphorylase / adenosine deaminase: KN400_0058; purine/pyrimidine-nucleoside phosphorylase: KN400_1301.
AMP <=> Adenine. AMP + Diphosphate <=> Adenine + 5-Phospho-alpha-D-ribose 1-diphosphate (R00190, EC 2.4.2.7). Catalysed by adenine phosphoribosyltransferase: apt (KN400_1550).
P1,P4-Bis(5'-adenosyl)tetraphosphate <=> ADP. ADP + ATP <=> Orthophosphate + P1,P4-Bis(5'-adenosyl)tetraphosphate (R00126, EC 2.7.7.53). Catalysed by ATP adenylyltransferase: KN400_1725.
ATP <=> AMP. ATP + H2O <=> AMP + Diphosphate (R00087, EC 3.6.1.9). Catalysed by nucleoside triphosphate diphosphatase: mazG.
dATP <=> dADP. dATP + Pyruvate <=> dADP + Phosphoenolpyruvate (R01138, EC 2.7.1.40). Catalysed by pyruvate kinase: pyk.
dADP <=> dAMP. ATP + dAMP <=> ADP + dADP (R01547, EC 2.7.4.3). Catalysed by adenylate kinase: adk.
dAMP <=> Deoxyadenosine. dAMP + H2O <=> Deoxyadenosine + Orthophosphate (R02088, EC 3.1.3.5). Catalysed by 5'/3'-nucleotidase: surE.
Methanethiol <=> Dimethyl sulfide. S-Adenosyl-L-methionine + Methanethiol <=> S-Adenosyl-L-homocysteine + Dimethyl sulfide (R11546, EC 2.1.1.334). Catalysed by methanethiol S-methyltransferase: KN400_1952.
Cob(I)yrinate a,c diamide <=> Adenosyl cobyrinate a,c diamide. Cob(I)yrinate a,c diamide + ATP <=> Adenosyl cobyrinate a,c diamide + Triphosphate (R05220, EC 2.5.1.17). Catalysed by cob(I)alamin adenosyltransferase: cobA.
1-(5'-Phosphoribosyl)-5-amino-4-imidazolecarboxamide <=> 5-Amino-4-imidazolecarboxyamide. 1-(5'-Phosphoribosyl)-5-amino-4-imidazolecarboxamide + Diphosphate <=> 5-Amino-4-imidazolecarboxyamide + 5-Phospho-alpha-D-ribose 1-diphosphate (R04378, EC 2.4.2.7). Catalysed by adenine phosphoribosyltransferase: apt.
IMP <=> Hypoxanthine. IMP + Diphosphate <=> Hypoxanthine + 5-Phospho-alpha-D-ribose 1-diphosphate (R01132, EC 2.4.2.8). Catalysed by hypoxanthine phosphoribosyltransferase: KN400_0999.
Dimethylallyl diphosphate <=> tRNA containing 6-isopentenyladenosine. Dimethylallyl diphosphate + tRNA adenine <=> Diphosphate + tRNA containing 6-isopentenyladenosine (R01122, EC 2.5.1.75). Catalysed by tRNA dimethylallyltransferase: miaA (KN400_2022).
3-Methyl-2-oxobutanoic acid <=> L-Valine. L-Valine + Pyruvate <=> 3-Methyl-2-oxobutanoic acid + L-Alanine (R01215, EC 2.6.1.66). Catalysed by alanine-synthesizing transaminase: KN400_0092.
D-Fructose 1-phosphate <=> Glycerone phosphate. D-Fructose 1-phosphate <=> Glycerone phosphate + D-Glyceraldehyde (R02568, EC 4.1.2.13). Catalysed by fructose-bisphosphate aldolase, class II: KN400_1167, KN400_1219.
D-Mannose <=> D-Mannose 6-phosphate. Protein N(pi)-phospho-L-histidine + D-Mannose <=> Protein histidine + D-Mannose 6-phosphate (R02630, EC 2.7.1.191). Catalysed by mannose PTS system EIIA component: KN400_1909.
beta-D-Glucose <=> beta-D-Glucose 6-phosphate. ATP + beta-D-Glucose <=> ADP + beta-D-Glucose 6-phosphate (R01600, EC 2.7.1.2). Catalysed by glucokinase: KN400_1726.
CTP <=> CMP. CTP + H2O <=> CMP + Diphosphate (R00515, EC 3.6.1.9, 3.6.1.-). Catalysed by nucleoside triphosphate diphosphatase: mazG; nucleoside triphosphate pyrophosphatase: maf (KN400_2491).
CMP <=> Cytidine. CMP + H2O <=> Cytidine + Orthophosphate (R00511, EC 3.1.3.5). Catalysed by 5'/3'-nucleotidase: surE.
Cytidine <=> Cytosine. Cytidine + Orthophosphate <=> Cytosine + alpha-D-Ribose 1-phosphate (R02296, EC 2.4.2.2). Catalysed by purine/pyrimidine-nucleoside phosphorylase: KN400_1301.
CDP <=> CMP. ATP + CMP <=> ADP + CDP (R00512, EC 2.7.4.25). Catalysed by CMP/dCMP kinase: cmk (KN400_2543).
dUDP <=> dUMP. ATP + dUMP <=> ADP + dUDP (R02098, EC 2.7.4.9). Catalysed by dTMP kinase: tmk-1, tmk-2.
dUMP <=> dCMP. dCMP + H2O <=> dUMP + Ammonia (R01663, EC 3.5.4.12). Catalysed by dCMP deaminase: KN400_1708.
L-Lysine <=> (3S)-3,6-Diaminohexanoate (R00461, EC 5.4.3.2). Catalysed by lysine 2,3-aminomutase: yjeK (KN400_1778).
L-Serine <=> 5,10-Methylenetetrahydromethanopterin. L-Serine + 5,6,7,8-Tetrahydromethanopterin <=> 5,10-Methylenetetrahydromethanopterin + Glycine + H2O (R09099, EC 2.1.2.1). Catalysed by glycine hydroxymethyltransferase: glyA.
Uroporphyrinogen I <=> Coproporphyrinogen I. Uroporphyrinogen I <=> Coproporphyrinogen I + 4 CO2 (R04972, EC 4.1.1.37). Catalysed by uroporphyrinogen decarboxylase: hemE.
Heme <=> Heme O. Heme + H2O + trans,trans-Farnesyl diphosphate <=> Heme O + Diphosphate (R07411, EC 2.5.1.141). Catalysed by heme o synthase: ctaB (KN400_0198).
Hydroxyproline <=> L-1-Pyrroline-3-hydroxy-5-carboxylate. Hydroxyproline + NAD+ <=> L-1-Pyrroline-3-hydroxy-5-carboxylate + NADH + H+ (R03291, EC 1.5.1.2). Catalysed by pyrroline-5-carboxylate reductase: proC.
Hydroxyproline <=> L-1-Pyrroline-3-hydroxy-5-carboxylate. Hydroxyproline + NADP+ <=> L-1-Pyrroline-3-hydroxy-5-carboxylate + NADPH + H+ (R03293, EC 1.5.1.2). Catalysed by pyrroline-5-carboxylate reductase: proC.
Hydroxyproline <=> (S)-1-Pyrroline-5-carboxylate. Hydroxyproline <=> (S)-1-Pyrroline-5-carboxylate + H2O (R11819, EC 4.2.1.172). Catalysed by trans-4-hydroxy-L-proline dehydratase: KN400_2127.
UMP <=> UTP. UTP + H2O <=> UMP + Diphosphate (R00662, EC 3.6.1.9, 3.6.1.-). Catalysed by nucleoside triphosphate diphosphatase: mazG; nucleoside triphosphate pyrophosphatase: maf; UTP pyrophosphatase: KN400_0154.
UMP <=> Uridine. UMP + H2O <=> Uridine + Orthophosphate (R00963, EC 3.1.3.5). Catalysed by 5'/3'-nucleotidase: surE.
UMP <=> Uracil. UMP + Diphosphate <=> Uracil + 5-Phospho-alpha-D-ribose 1-diphosphate (R00966, EC 2.4.2.9). Catalysed by uracil phosphoribosyltransferase: upp (KN400_0920); pyrimidine operon attenuation protein / uracil phosphoribosyltransferase: pyrR (KN400_1244).
Thiamin diphosphate <=> Thiamin monophosphate. Thiamin diphosphate + H2O <=> Thiamin monophosphate + Orthophosphate (R00615, EC 3.6.1.-). Catalysed by ribosome biogenesis GTPase / thiamine phosphate phosphatase: rsgA.
Thiamin diphosphate <=> Thiamin triphosphate. Thiamin diphosphate + ADP <=> Thiamin triphosphate + AMP (R11319, EC 2.7.4.3). Catalysed by adenylate kinase: adk.
Inositol 1-phosphate <=> myo-Inositol. Inositol 1-phosphate + H2O <=> myo-Inositol + Orthophosphate (R01185, EC 3.1.3.25). Catalysed by myo-inositol-1(or 4)-monophosphatase: hisN.
Menaquinone <=> Menaquinol. Menaquinone + H+ + NADH <=> Menaquinol + NAD+ (R02964, EC 1.6.5.2). Catalysed by NAD(P)H dehydrogenase (quinone): wrbA (KN400_0784), KN400_1179.
2-Polyprenyl-6-methoxy-1,4-benzoquinone <=> 2-Polyprenyl-3-methyl-6-methoxy-1,4-benzoquinone. 2-Polyprenyl-6-methoxy-1,4-benzoquinone + S-Adenosyl-L-methionine <=> 2-Polyprenyl-3-methyl-6-methoxy-1,4-benzoquinone + S-Adenosyl-L-homocysteine (R08774). Catalysed by demethylmenaquinone methyltransferase / 2-methoxy-6-polyprenyl-1,4-benzoquinol methylase: KN400_0848.
Links Ubiquinol and Ubiquinone. 2 Ubiquinol + Oxygen + 4 H+ <=> 2 Ubiquinone + 2 H2O + 4 H+ (R11325, EC 7.1.1.7). Catalysed by cytochrome bd ubiquinol oxidase subunit I: cydA (KN400_1663); cytochrome bd ubiquinol oxidase subunit II: cydB (KN400_1664).
meso-2,6-Diaminoheptanedioate <=> UDP-N-acetylmuramoyl-L-alanyl-gamma-D-glutamyl-meso-2,6-diaminopimelate. ATP + UDP-N-acetylmuramoyl-L-alanyl-D-glutamate + meso-2,6-Diaminoheptanedioate <=> ADP + Orthophosphate + UDP-N-acetylmuramoyl-L-alanyl-gamma-D-glutamyl-meso-2,6-diaminopimelate (R02788, EC 6.3.2.13). Catalysed by UDP-N-acetylmuramoyl-L-alanyl-D-glutamate--2,6-diaminopimelate ligase: murE (KN400_3013).
UDP-N-acetylmuramoyl-L-alanyl-gamma-D-glutamyl-meso-2,6-diaminopimelate <=> UDP-N-acetylmuramoyl-L-alanyl-D-glutamyl-6-carboxy-L-lysyl-D-alanyl-D-alanine. ATP + UDP-N-acetylmuramoyl-L-alanyl-gamma-D-glutamyl-meso-2,6-diaminopimelate + D-Alanyl-D-alanine <=> ADP + Orthophosphate + UDP-N-acetylmuramoyl-L-alanyl-D-glutamyl-6-carboxy-L-lysyl-D-alanyl-D-alanine (R04617, EC 6.3.2.10). Catalysed by UDP-N-acetylmuramoyl-tripeptide--D-alanyl-D-alanine ligase: murF (KN400_3012).
UDP-N-acetylmuramoyl-L-alanyl-D-glutamyl-6-carboxy-L-lysyl-D-alanyl-D-alanine <=> Undecaprenyl-diphospho-N-acetylmuramoyl-L-alanyl-D-glutamyl-meso-2,6-diaminopimeloyl-D-alanyl-D-alanine. UDP-N-acetylmuramoyl-L-alanyl-D-glutamyl-6-carboxy-L-lysyl-D-alanyl-D-alanine + di-trans,poly-cis-Undecaprenyl phosphate <=> UMP + Undecaprenyl-diphospho-N-acetylmuramoyl-L-alanyl-D-glutamyl-meso-2,6-diaminopimeloyl-D-alanyl-D-alanine (R05630, EC 2.7.8.13). Catalysed by phospho-N-acetylmuramoyl-pentapeptide-transferase: mraY (KN400_3011).
Undecaprenyl-diphospho-N-acetylmuramoyl-L-alanyl-D-glutamyl-meso-2,6-diaminopimeloyl-D-alanyl-D-alanine <=> Undecaprenyl-diphospho-N-acetylmuramoyl-(N-acetylglucosamine)-L-alanyl-D-glutamyl-meso-2,6-diaminopimeloyl-D-alanyl-D-alanine. Undecaprenyl-diphospho-N-acetylmuramoyl-L-alanyl-D-glutamyl-meso-2,6-diaminopimeloyl-D-alanyl-D-alanine + UDP-N-acetyl-alpha-D-glucosamine <=> Undecaprenyl-diphospho-N-acetylmuramoyl-(N-acetylglucosamine)-L-alanyl-D-glutamyl-meso-2,6-diaminopimeloyl-D-alanyl-D-alanine + UDP (R05032, EC 2.4.1.227). Catalysed by UDP-N-acetylglucosamine--N-acetylmuramyl-(pentapeptide) pyrophosphoryl-undecaprenol N-acetylglucosamine transferase: murG (KN400_3008).
UDP-glucose <=> D-Glucose 1-phosphate. UDP-glucose + H2O <=> UMP + D-Glucose 1-phosphate (R00287, EC 3.6.1.9). Catalysed by nucleoside triphosphate diphosphatase: mazG.
UDP-glucose <=> alpha,alpha'-Trehalose 6-phosphate. UDP-glucose + alpha-D-Glucose 6-phosphate <=> UDP + alpha,alpha'-Trehalose 6-phosphate (R02737, EC 2.4.1.15). Catalysed by trehalose 6-phosphate synthase: otsA (KN400_2283).
alpha,alpha'-Trehalose 6-phosphate <=> alpha,alpha-Trehalose. alpha,alpha'-Trehalose 6-phosphate + H2O <=> alpha,alpha-Trehalose + Orthophosphate (R02778, EC 3.1.3.12). Catalysed by trehalose 6-phosphate phosphatase: KN400_2248, otsB (KN400_2282).
O-Succinyl-L-homoserine <=> 2-Oxobutanoate. O-Succinyl-L-homoserine + H2O <=> 2-Oxobutanoate + Succinate + Ammonia (R00999, EC 2.5.1.48). Catalysed by cystathionine gamma-synthase: metC-1.
O-Succinyl-L-homoserine <=> L-Homocysteine. O-Succinyl-L-homoserine + Hydrogen sulfide <=> L-Homocysteine + Succinate (R01288, EC 2.5.1.48). Catalysed by cystathionine gamma-synthase: metC-1.
